cerevisiaeMod1 (notblank/Sacaromises-B-and-C): Transport, Golgi Apparatus
Organism: Saccharomyces cerevisiae S288C
6 reactions and 2 genes.
The model file names no subsystems; reactions are grouped by the subsystem or pathway that their identifiers have in BiGG, VMH, KEGG or MetaCyc, so a group may be only a fragment of its pathway.

- CO2 [cytosol] <-> CO2 [golgi apparatus]. CO2 Golgi transport, no gene assigned.
- GDP-D-mannose [cytosol] + GMP [golgi apparatus] -> GDP-D-mannose [golgi apparatus] + GMP [cytosol]. GDP mannose antiport, encoded by VRG4 [YGL225W].
- GDP [golgi apparatus] + H+ [cytosol] <-> GDP [cytosol] + H+ [golgi apparatus]. GDP Golgi transport via proton anitport, no gene assigned.
- Phosphatidylethanolamine yeast specific [cytosol] <-> Phosphatidylethanolamine yeast specific [golgi apparatus]. Phosphatidylethanolamine Golgi transport  yeast specific, no gene assigned.
- Phosphatidylserine yeast specific [cytosol] <-> Phosphatidylserine yeast specific [golgi apparatus]. Phosphatidylserine Golgi transport  yeast specific, no gene assigned.
- UDPgalactose [cytosol] -> UDPgalactose [golgi apparatus]. UDPgalactose transport  Golgi apparatus, encoded by HUT1 [YPL244C].